phosphatidylcholine biosynthesis IV in an organism or community that the file does not name
Subsystem of filtered-Reactions.tbl (DriesClose/Validation-PaRMMoSaHN), a genome-scale metabolic model of an organism or community that the file does not name. It holds 3 reactions and 1 gene.

1. S-Adenosyl-L-methionine:ethanolamine-phosphate N-methyltransferase, EC 2.1.1.103
   S-Adenosyl-L-methionine + Phosphoethanolamine <-> H+ + S-Adenosyl-homocysteine + N-Methylethanolamine phosphate  (cytosol)
   Genes: NOEMGP_10800

2. S-Adenosyl-L-methionine:phosphodimethylethanolamine N-methyltransferase, EC 2.1.1.103
   H+ + S-Adenosyl-homocysteine + Phosphocholine -> S-Adenosyl-L-methionine + Phosphodimethylethanolamine  (cytosol)
   Genes: NOEMGP_10800

3. S-Adenosyl-L-methionine:methylethanolamine phosphate N-methyltransferase, EC 2.1.1.103
   S-Adenosyl-L-methionine + N-Methylethanolamine phosphate -> H+ + S-Adenosyl-homocysteine + Phosphodimethylethanolamine  (cytosol)
   Genes: NOEMGP_10800